Pathway: Biosynthesis of secondary metabolites - Escherichia albertii (part 2 of 3)
KEGG pathway eal01110
Organism: Escherichia albertii (Prokaryotes > Bacteria > Enterobacteria > Escherichia)
Derived from the reference map by orthology, which does not show that the pathway is active here.
Only part of this genome's gene assignments is listed here.

Leucine biosynthesis, 2-oxoisovalerate => 2-oxoisocaproate (module M00432, complete in this genome):
2. alpha-Isopropylmalate <=> (2R,3S)-3-Isopropylmalate. alpha-Isopropylmalate <=> 2-Isopropylmaleate + H2O (R03968, EC 4.2.1.33). Catalysed by 3-isopropylmalate/(R)-2-methylmalate dehydratase large subunit: leuC (EAKF1_ch1349); 3-isopropylmalate/(R)-2-methylmalate dehydratase small subunit: leuD (EAKF1_ch1350). Then: (2R,3S)-3-Isopropylmalate <=> 2-Isopropylmaleate + H2O (R04001, EC 4.2.1.33). Catalysed by 3-isopropylmalate/(R)-2-methylmalate dehydratase large subunit: leuC; 3-isopropylmalate/(R)-2-methylmalate dehydratase small subunit: leuD.
3. (2R,3S)-3-Isopropylmalate => 4-Methyl-2-oxopentanoate. (2R,3S)-3-Isopropylmalate + NAD+ <=> (2S)-2-Isopropyl-3-oxosuccinate + NADH + H+ (R04426, EC 1.1.1.85). Catalysed by 3-isopropylmalate dehydrogenase: leuB (EAKF1_ch1348). Then: 4-Methyl-2-oxopentanoate + CO2 <=> (2S)-2-Isopropyl-3-oxosuccinate (R01652). Non-enzymatic.

dTDP-L-Rha biosynthesis, Glc-1P => dTDP-L-Rha (module M00793, complete in this genome):
1. D-Glucose 1-phosphate <=> dTDP-glucose. dTTP + D-Glucose 1-phosphate <=> Diphosphate + dTDP-glucose (R02328, EC 2.7.7.24). Catalysed by glucose-1-phosphate thymidylyltransferase: rfbA1 (EAKF1_ch2148c), EAKF1_ch3971.
2. dTDP-glucose <=> dTDP-4-oxo-6-deoxy-D-glucose. dTDP-glucose <=> dTDP-4-oxo-6-deoxy-D-glucose + H2O (R06513, EC 4.2.1.46). Catalysed by dTDP-glucose 4,6-dehydratase: rfbB2 (EAKF1_ch2149c), EAKF1_ch3969.
3. dTDP-4-oxo-6-deoxy-D-glucose <=> dTDP-4-dehydro-beta-L-rhamnose (R06514, EC 5.1.3.13). Catalysed by dTDP-4-dehydrorhamnose 3,5-epimerase: EAKF1_ch3977.
4. dTDP-4-dehydro-beta-L-rhamnose <=> dTDP-L-rhamnose. dTDP-L-rhamnose + NADP+ <=> dTDP-4-dehydro-beta-L-rhamnose + NADPH + H+ (R02777, EC 1.1.1.133). Catalysed by dTDP-4-dehydrorhamnose reductase: EAKF1_ch3970.

Phenylalanine biosynthesis, chorismate => phenylpyruvate => phenylalanine (module M00024, complete in this genome):
1. Chorismate <=> Prephenate (R01715, EC 5.4.99.5). Catalysed by chorismate mutase / prephenate dehydratase: pheA (EAKF1_ch3397c); chorismate mutase / prephenate dehydrogenase: tyrA (EAKF1_ch3396).
2. Prephenate <=> Phenylpyruvate. Prephenate <=> Phenylpyruvate + H2O + CO2 (R01373, EC 4.2.1.51). Catalysed by chorismate mutase / prephenate dehydratase: pheA.
3. Phenylpyruvate <=> L-Phenylalanine. L-Phenylalanine + 2-Oxoglutarate <=> Phenylpyruvate + L-Glutamate (R00694, EC 2.6.1.1, 2.6.1.57, 2.6.1.9). Catalysed by aspartate aminotransferase: aspC (EAKF1_ch0529); histidinol-phosphate aminotransferase: hisC; aromatic-amino-acid transaminase: tyrB (EAKF1_ch1843c).

Cysteine biosynthesis, serine => cysteine (module M00021, complete in this genome):
1. L-Serine <=> O-Acetyl-L-serine. L-Serine + Acetyl-CoA <=> O-Acetyl-L-serine + CoA (R00586, EC 2.3.1.30). Catalysed by serine O-acetyltransferase: cysE (EAKF1_ch2334).
2. O-Acetyl-L-serine + Hydrogen sulfide <=> L-Cysteine. O-Acetyl-L-serine + Hydrogen sulfide <=> L-Cysteine + Acetate (R00897, EC 2.5.1.47). Catalysed by cysteine synthase: cysK (EAKF1_ch3588c).

C10-C20 isoprenoid biosynthesis, bacteria (module M00364, complete in this genome):
1. Dimethylallyl diphosphate + Isopentenyl diphosphate <=> Geranyl diphosphate. Dimethylallyl diphosphate + Isopentenyl diphosphate <=> Diphosphate + Geranyl diphosphate (R01658, EC 2.5.1.1). Catalysed by farnesyl diphosphate synthase: ispA (EAKF1_ch1017).
2. Geranyl diphosphate + Isopentenyl diphosphate <=> trans,trans-Farnesyl diphosphate. Geranyl diphosphate + Isopentenyl diphosphate <=> Diphosphate + trans,trans-Farnesyl diphosphate (R02003, EC 2.5.1.10). Catalysed by farnesyl diphosphate synthase: ispA.
3. trans,trans-Farnesyl diphosphate + Isopentenyl diphosphate <=> Geranylgeranyl diphosphate. Reaction R02061.

Lysine biosynthesis, DAP aminotransferase pathway, aspartate => lysine (module M00527, partly present):
1. L-Aspartate <=> 4-Phospho-L-aspartate. Reaction R00480 (lysC, thrA, metL), as in step 1 of module M00018.
2. 4-Phospho-L-aspartate <=> L-Aspartate 4-semialdehyde. Reaction R02291 (asd), as in step 2 of module M00018.
3. L-Aspartate 4-semialdehyde <=> (2S,4S)-4-Hydroxy-2,3,4,5-tetrahydrodipicolinate. L-Aspartate 4-semialdehyde + Pyruvate <=> (2S,4S)-4-Hydroxy-2,3,4,5-tetrahydrodipicolinate + H2O (R10147, EC 4.3.3.7). Catalysed by 4-hydroxy-tetrahydrodipicolinate synthase: dapA (EAKF1_ch2495c), EAKF1_ch3529.
4. (2S,4S)-4-Hydroxy-2,3,4,5-tetrahydrodipicolinate <=> 2,3,4,5-Tetrahydrodipicolinate. 2,3,4,5-Tetrahydrodipicolinate + NAD+ + H2O <=> (2S,4S)-4-Hydroxy-2,3,4,5-tetrahydrodipicolinate + NADH + H+ (R04198, EC 1.17.1.8). Catalysed by 4-hydroxy-tetrahydrodipicolinate reductase: dapB (EAKF1_ch1392c). Alternatively: 2,3,4,5-Tetrahydrodipicolinate + NADP+ + H2O <=> (2S,4S)-4-Hydroxy-2,3,4,5-tetrahydrodipicolinate + NADPH + H+ (R04199, EC 1.17.1.8). Catalysed by 4-hydroxy-tetrahydrodipicolinate reductase: dapB.
5. 2,3,4,5-Tetrahydrodipicolinate <=> LL-2,6-Diaminoheptanedioate. Reaction R07613.
6. LL-2,6-Diaminoheptanedioate <=> meso-2,6-Diaminoheptanedioate (R02735, EC 5.1.1.7). Catalysed by diaminopimelate epimerase: dapF (EAKF1_ch2130c).
7. meso-2,6-Diaminoheptanedioate <=> L-Lysine. meso-2,6-Diaminoheptanedioate <=> L-Lysine + CO2 (R00451, EC 4.1.1.20). Catalysed by diaminopimelate decarboxylase: lysA (EAKF1_ch3178).

Ornithine-ammonia cycle (module M00978, partly present):
1. Ammonia <=> L-Glutamine. ATP + L-Glutamate + Ammonia <=> ADP + Orthophosphate + L-Glutamine (R00253, EC 6.3.1.2). Catalysed by glutamine synthetase: glnA (EAKF1_ch2076).
2. L-Glutamine <=> Carbamoyl phosphate. 2 ATP + L-Glutamine + HCO3- + H2O <=> 2 ADP + Orthophosphate + L-Glutamate + Carbamoyl phosphate (R00575, EC 6.3.5.5). Catalysed by carbamoyl-phosphate synthase large subunit: carB (EAKF1_ch1389c); carbamoyl-phosphate synthase small subunit: carA (EAKF1_ch1390c).
3. Carbamoyl phosphate <=> L-Citrulline. Carbamoyl phosphate + L-Ornithine <=> Orthophosphate + L-Citrulline (R01398, EC 2.1.3.3). Catalysed by ornithine carbamoyltransferase: argF (EAKF1_ch1574).
4. L-Citrulline <=> N-(L-Arginino)succinate. ATP + L-Citrulline + L-Aspartate <=> AMP + Diphosphate + N-(L-Arginino)succinate (R01954, EC 6.3.4.5). Catalysed by argininosuccinate synthase: argG (EAKF1_ch2765c).
5. N-(L-Arginino)succinate <=> L-Arginine. N-(L-Arginino)succinate <=> Fumarate + L-Arginine (R01086, EC 4.3.2.1). Catalysed by argininosuccinate lyase: argH (EAKF1_ch1953c).
6. L-Arginine <=> CO2 + Ammonia. Reaction R13308.

Trehalose biosynthesis, D-glucose-1P => trehalose (module M00565, partly present):
1. D-Glucose 1-phosphate <=> ADP-glucose. ATP + D-Glucose 1-phosphate <=> Diphosphate + ADP-glucose (R00948, EC 2.7.7.27). Catalysed by glucose-1-phosphate adenylyltransferase: glgC (EAKF1_ch2529).
2. ADP-glucose <=> Amylose. ADP-glucose + Amylose <=> ADP + Amylose (R02421, EC 2.4.1.21). Catalysed by starch synthase: glgA (EAKF1_ch2530).
3. Amylose <=> Starch (R02110, EC 2.4.1.18). Catalysed by 1,4-alpha-glucan branching enzyme: glgB (EAKF1_ch2527).
4. Starch <=> Maltodextrin. Reaction R11261.
5. Maltodextrin <=> 1-alpha-D-[(1->4)-alpha-D-Glucosyl](n-1)-alpha-D-glucopyranoside. Reaction R01824.
6. 1-alpha-D-[(1->4)-alpha-D-Glucosyl](n-1)-alpha-D-glucopyranoside <=> alpha,alpha-Trehalose. Reaction R11256.

Further reactions:
* 3-Oxo-OPC8-CoA <=> OPC6-CoA. OPC6-CoA + Acetyl-CoA <=> CoA + 3-Oxo-OPC8-CoA (R07891, EC 2.3.1.16). Catalysed by acetyl-CoA acyltransferase: fadA (EAKF1_ch2099), fadI (EAKF1_ch3630).
* 3-Oxo-OPC6-CoA <=> OPC4-CoA. OPC4-CoA + Acetyl-CoA <=> CoA + 3-Oxo-OPC6-CoA (R07895, EC 2.3.1.16). Catalysed by acetyl-CoA acyltransferase: fadA, fadI.
* 3-Oxo-OPC4-CoA <=> (+)-7-Isojasmonic acid CoA. (+)-7-Isojasmonic acid CoA + Acetyl-CoA <=> CoA + 3-Oxo-OPC4-CoA (R07899, EC 2.3.1.16). Catalysed by acetyl-CoA acyltransferase: fadA, fadI.
* Acetyl-CoA <=> Acetoacetyl-CoA. 2 Acetyl-CoA <=> CoA + Acetoacetyl-CoA (R00238, EC 2.3.1.16, 2.3.1.9). Catalysed by acetyl-CoA C-acetyltransferase: EAKF1_ch3175, EAKF1_ch3764c; acetyl-CoA acyltransferase: fadA, fadI.
* trans-Anhydromevalonate 5-phosphate <=> Isopentenyl phosphate. trans-Anhydromevalonate 5-phosphate <=> Isopentenyl phosphate + CO2 (R12895, EC 4.1.1.126). Catalysed by flavin prenyltransferase: kpdB, ubiX.
* 2-Phosphoglycolate <=> Glycolate. 2-Phosphoglycolate + H2O <=> Glycolate + Orthophosphate (R01334, EC 3.1.3.18). Catalysed by phosphoglycolate phosphatase: gph (EAKF1_ch2585).
* Glycolate + Oxygen <=> Glyoxylate + Hydrogen peroxide (R00475, EC 1.1.3.15). Catalysed by glycolate dehydrogenase FAD-linked subunit: EAKF1_ch2976; glycolate dehydrogenase FAD-binding subunit: EAKF1_ch2977; glycolate dehydrogenase iron-sulfur subunit: glpC (EAKF1_ch2978).
* Glycine <=> L-Serine. 5,10-Methylenetetrahydrofolate + Glycine + H2O <=> Tetrahydrofolate + L-Serine (R00945, EC 2.1.2.1). Catalysed by glycine hydroxymethyltransferase: glyA (EAKF1_ch3453).
* Hydroxypyruvate <=> D-Glycerate. D-Glycerate + NAD+ <=> Hydroxypyruvate + NADH + H+ (R01388, EC 1.1.1.81). Catalysed by glyoxylate/hydroxypyruvate/2-ketogluconate reductase: tkrA (EAKF1_ch2388c); glyoxylate/hydroxypyruvate reductase: EAKF1_ch0394c.
* Hydroxypyruvate <=> D-Glycerate. D-Glycerate + NADP+ <=> Hydroxypyruvate + NADPH + H+ (R01392, EC 1.1.1.79, 1.1.1.81). Catalysed by glyoxylate/hydroxypyruvate/2-ketogluconate reductase: tkrA; glyoxylate/hydroxypyruvate reductase: EAKF1_ch0394c.
* Glycine <=> Ammonia. Glycine + Tetrahydrofolate + NAD+ <=> 5,10-Methylenetetrahydrofolate + Ammonia + CO2 + NADH + H+ (R01221, EC 1.4.1.27). Catalysed by glycine cleavage system P protein (glycine dehydrogenase): gcvP (EAKF1_ch3093); dihydrolipoyl dehydrogenase: lpdA (EAKF1_ch1306c), EAKF1_ch1840c; glycine cleavage system T protein (aminomethyltransferase): gcvT (EAKF1_ch3091); glycine cleavage system H protein: gcvH (EAKF1_ch3092).
* D-Fructose 6-phosphate <=> D-Mannose 6-phosphate. D-Mannose 6-phosphate <=> D-Fructose 6-phosphate (R00772, EC 5.3.1.8). Catalysed by mannose-6-phosphate isomerase: manA (EAKF1_ch4438c).
* D-Mannose 6-phosphate <=> D-Mannose 1-phosphate (R01818, EC 5.4.2.8). Catalysed by phosphomannomutase: cpsG (EAKF1_ch3976).
* D-Mannose 1-phosphate <=> GDP-mannose. GTP + D-Mannose 1-phosphate <=> Diphosphate + GDP-mannose (R00885, EC 2.7.7.13). Catalysed by mannose-1-phosphate guanylyltransferase: cpsB (EAKF1_ch3975).
* Anthraniloyl-CoA <=> 2-Methylquinolin-4-ol. Anthraniloyl-CoA + 2 Malonyl-CoA <=> 2-Methylquinolin-4-ol + 3 CO2 + 3 CoA (R12049, EC 2.3.1.-). Catalysed by acyl carrier protein: EAKF1_ch2971c.
* Indoleglycerol phosphate <=> Indole. Indoleglycerol phosphate <=> Indole + D-Glyceraldehyde 3-phosphate (R02340, EC 4.2.1.20). Catalysed by tryptophan synthase alpha chain: trpA; tryptophan synthase beta chain: trpB.
* L-Methionine <=> S-Adenosyl-L-methionine. Orthophosphate + Diphosphate + S-Adenosyl-L-methionine <=> ATP + L-Methionine + H2O (R00177, EC 2.5.1.6). Catalysed by S-adenosylmethionine synthetase: metK (EAKF1_ch3050c).
* Prephenate <=> L-Arogenate. Oxaloacetate + L-Arogenate <=> L-Aspartate + Prephenate (R01731, EC 2.6.1.57). Catalysed by aromatic-amino-acid transaminase: tyrB.
* L-Arogenate <=> L-Phenylalanine. L-Arogenate <=> L-Phenylalanine + H2O + CO2 (R00691, EC 4.2.1.51). Catalysed by chorismate mutase / prephenate dehydratase: pheA.
* L-Lysine <=> Cadaverine. L-Lysine <=> Cadaverine + CO2 (R00462, EC 4.1.1.18). Catalysed by lysine decarboxylase: ldcC2 (EAKF1_ch2295c).
* L-Glutamate + L-Cysteine => gamma-L-Glutamyl-L-cysteine. ATP + L-Glutamate + L-Cysteine <=> ADP + Orthophosphate + gamma-L-Glutamyl-L-cysteine (R00894, EC 6.3.2.2). Catalysed by glutamate---cysteine ligase: gshA (EAKF1_ch3307).
* trans,trans-Farnesyl diphosphate <=> di-trans,poly-cis-Undecaprenyl diphosphate. trans,trans-Farnesyl diphosphate + 8 Isopentenyl diphosphate <=> di-trans,poly-cis-Undecaprenyl diphosphate + 8 Diphosphate (R06447, EC 2.5.1.31). Catalysed by undecaprenyl diphosphate synthase: uppS (EAKF1_ch1240c).
* trans,trans-Farnesyl diphosphate <=> all-trans-Octaprenyl diphosphate. trans,trans-Farnesyl diphosphate + 5 Isopentenyl diphosphate <=> all-trans-Octaprenyl diphosphate + 5 Diphosphate (R09248, EC 2.5.1.90). Catalysed by octaprenyl-diphosphate synthase: ispB (EAKF1_ch2752c).
* Acyl-carrier protein + Malonyl-CoA <=> Malonyl-[acyl-carrier protein]. Malonyl-CoA + Acyl-carrier protein <=> CoA + Malonyl-[acyl-carrier protein] (R01626, EC 2.3.1.39). Catalysed by [acyl-carrier-protein] S-malonyltransferase: fabD (EAKF1_ch0338c).
* Acetyl-CoA <=> Malonyl-CoA. ATP + Acetyl-CoA + HCO3- <=> ADP + Orthophosphate + Malonyl-CoA (R00742, EC 6.4.1.2). Catalysed by acetyl-CoA carboxylase, biotin carboxylase subunit: accC (EAKF1_ch2684c); acetyl-CoA carboxylase carboxyl transferase subunit alpha: accA (EAKF1_ch1229c); acetyl-CoA carboxylase carboxyl transferase subunit beta: accD (EAKF1_ch3657); acetyl-CoA carboxylase biotin carboxyl carrier protein: accB (EAKF1_ch2685c).
* Acetate <=> Acetyl-CoA. ATP + Acetate + CoA <=> AMP + Diphosphate + Acetyl-CoA (R00235, EC 6.2.1.1). Catalysed by acetyl-CoA synthetase: acsA (EAKF1_ch1819).
* Propanoyl-CoA + Acetyl-CoA <=> 2-Methylacetoacetyl-CoA. Propanoyl-CoA + Acetyl-CoA <=> CoA + 2-Methylacetoacetyl-CoA (R00927, EC 2.3.1.16). Catalysed by acetyl-CoA acyltransferase: fadA, fadI.
* cis-beta-D-Glucosyl-2-hydroxycinnamate <=> cis-2-Hydroxycinnamate. cis-beta-D-Glucosyl-2-hydroxycinnamate + H2O <=> cis-2-Hydroxycinnamate + D-Glucose (R04998, EC 3.2.1.21). Catalysed by beta-glucosidase: bglX (EAKF1_ch3868).
* Acetaldehyde <=> Acetate. Acetaldehyde + NADP+ + H2O <=> Acetate + NADPH + H+ (R00711, EC 1.2.1.-). Catalysed by aldehyde dehydrogenase: aldB (EAKF1_ch2355).
* Malonyl-CoA <=> Dodecanoyl-[acyl-carrier protein]. Malonyl-CoA + Acetyl-CoA <=> Dodecanoyl-[acyl-carrier protein] (R11671). Catalysed by 3-oxoacyl-[acyl-carrier protein] reductase: fabG (EAKF1_ch0337c); enoyl-[acyl-carrier protein] reductase I: fabI (EAKF1_ch0142); [acyl-carrier-protein] S-malonyltransferase: fabD.
* L-Aspartate <=> Oxaloacetate. L-Aspartate + 2-Oxoglutarate <=> Oxaloacetate + L-Glutamate (R00355, EC 2.6.1.1). Catalysed by aspartate aminotransferase: aspC.
* Oxaloacetate <=> Phosphoenolpyruvate. ATP + Oxaloacetate <=> ADP + Phosphoenolpyruvate + CO2 (R00341, EC 4.1.1.49). Catalysed by phosphoenolpyruvate carboxykinase (ATP): pckA (EAKF1_ch2566c).
* Phosphoenolpyruvate + Glycerone <=> Pyruvate + Glycerone phosphate (R01012, EC 2.7.1.121). Catalysed by phosphoenolpyruvate---glycerone phosphotransferase subunit DhaK: EAKF1_ch0246, EAKF1_ch1524.
* Pyruvate <=> Phosphoenolpyruvate. ATP + Pyruvate + H2O <=> AMP + Phosphoenolpyruvate + Orthophosphate (R00199, EC 2.7.9.2). Catalysed by pyruvate, water dikinase: ppsA (EAKF1_ch4349).
* Pyruvate <=> Phosphoenolpyruvate. ATP + Pyruvate <=> ADP + Phosphoenolpyruvate (R00200, EC 2.7.1.40). Catalysed by pyruvate kinase: pykA (EAKF1_ch4185c), pykF (EAKF1_ch4376c).
* Pyruvate <=> Acetyl-CoA. Pyruvate + CoA + NAD+ <=> Acetyl-CoA + CO2 + NADH + H+ (R00209, EC 1.2.1.104). Catalysed by pyruvate dehydrogenase E1 component: aceE (EAKF1_ch1308c); dihydrolipoyl dehydrogenase: lpdA, EAKF1_ch1840c; pyruvate dehydrogenase E2 component (dihydrolipoyllysine-residue acetyltransferase): aceF (EAKF1_ch1307c).
* Pyruvate <=> Acetyl-CoA. 2 Reduced ferredoxin + Acetyl-CoA + CO2 + 2 H+ <=> 2 Oxidized ferredoxin + Pyruvate + CoA (R01196, EC 1.2.7.1). Catalysed by pyruvate-ferredoxin/flavodoxin oxidoreductase: ydbK (EAKF1_ch0087).
* 4-Coumarate <=> 4-Hydroxystyrene. 4-Coumarate <=> 4-Hydroxystyrene + CO2 (R02952, EC 4.1.1.102). Catalysed by flavin prenyltransferase: kpdB, ubiX.
* Sinapyl alcohol <=> Syringyl lignin (R03919, EC 1.11.1.21). Catalysed by catalase-peroxidase: katG (EAKF1_ch1970c).
* L-Tyrosine <=> 3-(4-Hydroxyphenyl)pyruvate. L-Tyrosine + 2-Oxoglutarate <=> 3-(4-Hydroxyphenyl)pyruvate + L-Glutamate (R00734, EC 2.6.1.1, 2.6.1.57, 2.6.1.9). Catalysed by aspartate aminotransferase: aspC; histidinol-phosphate aminotransferase: hisC; aromatic-amino-acid transaminase: tyrB.
* Coniferyl alcohol <=> Guaiacyl lignin (R02596, EC 1.11.1.21). Catalysed by catalase-peroxidase: katG.
* 4-Coumaryl alcohol <=> p-Hydroxyphenyl lignin (R04007, EC 1.11.1.21). Catalysed by catalase-peroxidase: katG.
* Dimethylallyl diphosphate <=> tRNA containing 6-isopentenyladenosine. Dimethylallyl diphosphate + tRNA adenine <=> Diphosphate + tRNA containing 6-isopentenyladenosine (R01122, EC 2.5.1.75). Catalysed by tRNA dimethylallyltransferase: miaA (EAKF1_ch1658c).
* Dimethylallyl diphosphate <=> 1-Hydroxy-2-methyl-2-butenyl 4-diphosphate. Dimethylallyl diphosphate + 2 Oxidized ferredoxin + H2O <=> 1-Hydroxy-2-methyl-2-butenyl 4-diphosphate + 2 Reduced ferredoxin + 2 H+ (R08210, EC 1.17.7.4). Catalysed by 4-hydroxy-3-methylbut-2-en-1-yl diphosphate reductase: ispH.
* Menaquinone <=> Menaquinol. Menaquinone + H+ + NADH <=> Menaquinol + NAD+ (R02964, EC 1.6.5.2). Catalysed by NAD(P)H dehydrogenase (quinone): wrbA (EAKF1_ch0405).
* Isochorismate <=> (2S,3S)-2,3-Dihydro-2,3-dihydroxybenzoate. Isochorismate + H2O <=> (2S,3S)-2,3-Dihydro-2,3-dihydroxybenzoate + Pyruvate (R03037, EC 3.3.2.1). Catalysed by bifunctional isochorismate lyase / aryl carrier protein: entB (EAKF1_ch0866c).
* (2S,3S)-2,3-Dihydro-2,3-dihydroxybenzoate <=> 2,3-Dihydroxybenzoate. (2S,3S)-2,3-Dihydro-2,3-dihydroxybenzoate + NAD+ <=> 2,3-Dihydroxybenzoate + NADH + H+ (R01505, EC 1.3.1.28). Catalysed by 2,3-dihydro-2,3-dihydroxybenzoate dehydrogenase: entA (EAKF1_ch0865c).
* 2,3-Dihydroxybenzoate <=> Enterochelin. 6 ATP + 3 2,3-Dihydroxybenzoate + 3 L-Serine <=> Enterochelin + 6 AMP + 6 Diphosphate (R07644, EC 6.3.2.14). Catalysed by bifunctional isochorismate lyase / aryl carrier protein: entB; enterobactin synthetase component D / holo-[acyl-carrier protein] synthase: entD (EAKF1_ch0879); 2,3-dihydroxybenzoate---[aryl-carrier protein] ligase: entE (EAKF1_ch0867c); L-serine---[L-seryl-carrier protein] ligase: entF (EAKF1_ch0875c).
* Phylloquinol <=> Phylloquinone. Phylloquinone + NADH + H+ <=> Phylloquinol + NAD+ (R03816, EC 1.6.5.2). Catalysed by NAD(P)H dehydrogenase (quinone): wrbA.
* L-Valine <=> 3-Methyl-2-oxobutanoic acid. L-Valine + Pyruvate <=> 3-Methyl-2-oxobutanoic acid + L-Alanine (R01215, EC 2.6.1.66). Catalysed by valine--pyruvate aminotransferase: avtA (EAKF1_ch2374c); alanine-synthesizing transaminase: EAKF1_ch3689c.
* 2-Oxoglutarate <=> Succinyl-CoA. 2-Oxoglutarate + CoA + NAD+ <=> Succinyl-CoA + CO2 + NADH + H+ (R08549, EC 1.2.1.105). Catalysed by 2-oxoglutarate dehydrogenase E1 component: sucA (EAKF1_ch0743c), EAKF1_ch1842c; dihydrolipoyl dehydrogenase: lpdA, EAKF1_ch1840c; 2-oxoglutarate dehydrogenase E2 component (dihydrolipoamide succinyltransferase): sucB (EAKF1_ch0742c), EAKF1_ch1841c.
* L-Glutamate <=> 2-Oxoglutarate. 2 L-Glutamate + NADP+ <=> L-Glutamine + 2-Oxoglutarate + NADPH + H+ (R00114, EC 1.4.1.13). Catalysed by glutamate synthase (NADPH) large chain: gltB (EAKF1_ch2727c); glutamate synthase (NADPH) small chain: gltD (EAKF1_ch2726c).
* L-Glutamate <=> L-Glutamyl 5-phosphate. ATP + L-Glutamate <=> ADP + L-Glutamyl 5-phosphate (R00239, EC 2.7.2.11). Catalysed by glutamate 5-kinase: proB (EAKF1_ch1131c).
* L-Glutamate <=> N-Acetyl-L-glutamate. Acetyl-CoA + L-Glutamate <=> CoA + N-Acetyl-L-glutamate (R00259, EC 2.3.1.1). Catalysed by amino-acid N-acetyltransferase: argA (EAKF1_ch3198c).
* N-Acetyl-L-glutamate <=> N-Acetyl-L-glutamate 5-phosphate. ATP + N-Acetyl-L-glutamate <=> ADP + N-Acetyl-L-glutamate 5-phosphate (R02649, EC 2.7.2.8). Catalysed by acetylglutamate kinase: argB (EAKF1_ch1954c).
* Uroporphyrinogen I <=> Coproporphyrinogen I. Uroporphyrinogen I <=> Coproporphyrinogen I + 4 CO2 (R04972, EC 4.1.1.37). Catalysed by uroporphyrinogen decarboxylase: hemE.
* Heme <=> Heme O. Heme + H2O + trans,trans-Farnesyl diphosphate <=> Heme O + Diphosphate (R07411, EC 2.5.1.141). Catalysed by heme o synthase: cyoE (EAKF1_ch1005).
* 3-Phospho-D-glycerate <=> 3-Phospho-D-glyceroyl phosphate. ATP + 3-Phospho-D-glycerate <=> ADP + 3-Phospho-D-glyceroyl phosphate (R01512, EC 2.7.2.3). Catalysed by phosphoglycerate kinase: pgk (EAKF1_ch3067).
* 3-Phospho-D-glycerate <=> 3-Phosphonooxypyruvate. 3-Phospho-D-glycerate + NAD+ <=> 3-Phosphonooxypyruvate + NADH + H+ (R01513, EC 1.1.1.95). Catalysed by D-3-phosphoglycerate dehydrogenase / 2-oxoglutarate reductase: serA (EAKF1_ch3082).
* L-Serine <=> Pyruvate. L-Serine <=> Pyruvate + Ammonia (R00220, EC 4.3.1.17, 4.3.1.19). Catalysed by L-serine dehydratase: tdcG (EAKF1_ch2821), sdaB (EAKF1_ch3217c), sdaA (EAKF1_ch4237c); threonine dehydratase: ilvA (EAKF1_ch2169c), tdcB (EAKF1_ch2816).
* L-Serine <=> O-Phospho-L-serine. O-Phospho-L-serine + H2O <=> L-Serine + Orthophosphate (R00582, EC 3.1.3.3). Catalysed by phosphoserine phosphatase: serB (EAKF1_ch1437c).
* O-Phospho-L-serine <=> 3-Phosphonooxypyruvate. O-Phospho-L-serine + 2-Oxoglutarate <=> 3-Phosphonooxypyruvate + L-Glutamate (R04173, EC 2.6.1.52). Catalysed by phosphoserine aminotransferase: serC (EAKF1_ch0549c).
* L-Cystathionine <=> L-Homocysteine. L-Cystathionine + H2O <=> L-Homocysteine + Ammonia + Pyruvate (R01286, EC 4.4.1.13). Catalysed by cysteine-S-conjugate beta-lyase: metC (EAKF1_ch2930c); cysteine-S-conjugate beta-lyase: malY (EAKF1_ch4430c).
* L-Homocysteine <=> L-Methionine. 5-Methyltetrahydrofolate + L-Homocysteine <=> Tetrahydrofolate + L-Methionine (R00946, EC 2.1.1.13). Catalysed by 5-methyltetrahydrofolate--homocysteine methyltransferase: metH (EAKF1_ch1902c).
* 2-(2'-Methylthio)ethylmalic acid <=> 3-(2'-Methylthio)ethylmalic acid (R08620, EC 4.2.1.170). Catalysed by 3-isopropylmalate/(R)-2-methylmalate dehydratase large subunit: leuC.
* 2-Oxo-5-methylthiopentanoic acid <=> Homomethionine. 2-Oxo-5-methylthiopentanoic acid + L-Amino acid <=> Homomethionine + 2-Oxo acid (R08622, EC 2.6.1.-). Catalysed by branched-chain amino acid aminotransferase: ilvE.
* L-Homocysteine <=> L-Methionine. 5-Methyltetrahydropteroyltri-L-glutamate + L-Homocysteine <=> Tetrahydropteroyltri-L-glutamate + L-Methionine (R04405, EC 2.1.1.14). Catalysed by 5-methyltetrahydropteroyltriglutamate--homocysteine methyltransferase: metE (EAKF1_ch2113c).
* D-Glycerate <=> 2-Phospho-D-glycerate. D-Glycerate + ATP <=> 2-Phospho-D-glycerate + ADP (R08572, EC 2.7.1.165). Catalysed by glycerate 2-kinase: EAKF1_ch2813.
* 2-Phospho-D-glycerate <=> Phosphoenolpyruvate. 2-Phospho-D-glycerate <=> Phosphoenolpyruvate + H2O (R00658, EC 4.2.1.11). Catalysed by enolase 1/2/3: eno (EAKF1_ch3230).
* 2-Phospho-D-glycerate <=> 3-Phospho-D-glycerate (R01518, EC 5.4.2.11, 5.4.2.12). Catalysed by 2,3-bisphosphoglycerate-dependent phosphoglycerate mutase: gpmA (EAKF1_ch0720); 2,3-bisphosphoglycerate-independent phosphoglycerate mutase: gpmI (EAKF1_ch2329c); 2,3-bisphosphoglycerate-dependent phosphoglycerate mutase: EAKF1_ch1430c.
* Ammonia <=> Carbamoyl phosphate. ATP + Ammonia + HCO3- <=> ADP + Carbamoyl phosphate + H2O (R00150, EC 2.7.2.2). Catalysed by carbamate kinase: EAKF1_ch1087c, EAKF1_ch3132c.
* Ammonia <=> L-Glutamine. L-Glutamine + H2O <=> L-Glutamate + Ammonia (R00256, EC 3.5.1.2, 6.3.5.5). Catalysed by glutaminase: glsA1 (EAKF1_ch0947c), glsA2 (EAKF1_ch4524); carbamoyl-phosphate synthase large subunit: carB; carbamoyl-phosphate synthase small subunit: carA.
* L-Proline <=> (S)-1-Pyrroline-5-carboxylate. L-Proline + NAD+ <=> (S)-1-Pyrroline-5-carboxylate + NADH + H+ (R01248, EC 1.5.1.2). Catalysed by pyrroline-5-carboxylate reductase: proC (EAKF1_ch1051).
* L-Proline <=> (S)-1-Pyrroline-5-carboxylate. L-Proline + NADP+ <=> (S)-1-Pyrroline-5-carboxylate + NADPH + H+ (R01251, EC 1.5.1.2). Catalysed by pyrroline-5-carboxylate reductase: proC.
* L-Proline <=> (S)-1-Pyrroline-5-carboxylate. L-Proline + Quinone <=> (S)-1-Pyrroline-5-carboxylate + Hydroquinone (R01253, EC 1.5.5.2). Catalysed by RHH-type transcriptional regulator, proline utilization regulon repressor / proline dehydrogenase / delta 1-pyrroline-5-carboxylate dehydrogenase: putA (EAKF1_ch0402).
* ATP + Glycerol <=> ADP + sn-Glycerol 3-phosphate (R00847, EC 2.7.1.30). Catalysed by glycerol kinase: glpK (EAKF1_ch1988).
* Links Glycerol and Glycerone. Glycerol + NAD+ <=> Glycerone + NADH + H+ (R01034, EC 1.1.1.6). Catalysed by glycerol dehydrogenase: EAKF1_ch1967.
* Phosphatidate <=> CDP-diacylglycerol. CDP-diacylglycerol + H2O <=> CMP + Phosphatidate (R01797, EC 3.6.1.26). Catalysed by CDP-diacylglycerol pyrophosphatase: cdh (EAKF1_ch2000c).
* CDP-diacylglycerol <=> Phosphatidylserine. CDP-diacylglycerol + L-Serine <=> CMP + Phosphatidylserine (R01800, EC 2.7.8.8). Catalysed by CDP-diacylglycerol---serine O-phosphatidyltransferase: pssA (EAKF1_ch3407c).
* Phosphatidylserine <=> Phosphatidylethanolamine. Phosphatidylserine <=> Phosphatidylethanolamine + CO2 (R02055, EC 4.1.1.65). Catalysed by phosphatidylserine decarboxylase: psd (EAKF1_ch1666).
* Phosphatidate <=> CDP-diacylglycerol. CTP + Phosphatidate <=> Diphosphate + CDP-diacylglycerol (R01799, EC 2.7.7.41). Catalysed by phosphatidate cytidylyltransferase: cdsA (EAKF1_ch1239c).
* Phosphatidate <=> 1-Acyl-sn-glycerol 3-phosphate. Phosphatidate + CoA <=> 1-Acyl-sn-glycerol 3-phosphate + Acyl-CoA (R02241, EC 2.3.1.51). Catalysed by 1-acyl-sn-glycerol-3-phosphate acyltransferase: plsC (EAKF1_ch2908).
* 1,2-Diacyl-sn-glycerol <=> Phosphatidate. ATP + 1,2-Diacyl-sn-glycerol <=> ADP + Phosphatidate (R02240, EC 2.7.1.107). Catalysed by diacylglycerol kinase (ATP): dgkA (EAKF1_ch1872c).
* Phosphatidylcholine <=> (9Z,12Z,15Z)-Octadecatrienoic acid. Phosphatidylcholine + H2O <=> 1-Acyl-sn-glycero-3-phosphocholine + (9Z,12Z,15Z)-Octadecatrienoic acid (R07859, EC 3.1.1.4). Catalysed by phospholipase A1/A2: pldA (EAKF1_ch2119c).
* Phosphatidylcholine <=> (9Z,12Z,15Z)-Octadecatrienoic acid. Phosphatidylcholine + H2O <=> 2-Acyl-sn-glycero-3-phosphocholine + (9Z,12Z,15Z)-Octadecatrienoic acid (R07860, EC 3.1.1.32). Catalysed by phospholipase A1/A2: pldA.
* ADP <=> ATP. ATP + NDP <=> ADP + Nucleoside triphosphate (R00331, EC 2.7.4.6). Catalysed by nucleoside-diphosphate kinase: ndk (EAKF1_ch3481).
* L-Glutamate 5-semialdehyde <=> L-Glutamyl 5-phosphate. L-Glutamate 5-semialdehyde + Orthophosphate + NADP+ <=> L-Glutamyl 5-phosphate + NADPH + H+ (R03313, EC 1.2.1.41). Catalysed by glutamate-5-semialdehyde dehydrogenase: proA (EAKF1_ch1130c).
* N-Acetyl-L-glutamate 5-semialdehyde <=> N-Acetyl-L-glutamate 5-phosphate. N-Acetyl-L-glutamate 5-semialdehyde + Orthophosphate + NADP+ <=> N-Acetyl-L-glutamate 5-phosphate + NADPH + H+ (R03443, EC 1.2.1.38). Catalysed by N-acetyl-gamma-glutamyl-phosphate reductase: argC (EAKF1_ch1955c).
* L-Ornithine <=> Putrescine. L-Ornithine <=> Putrescine + CO2 (R00670, EC 4.1.1.17). Catalysed by ornithine decarboxylase: speF (EAKF1_ch0772).
